One subsystem of Mada85 (Talon-Jost/SynCom), a genome-scale metabolic model of an organism or community that the file does not name: 4 reactions and 3 genes.

1. UDPglucose 4-epimerase, EC 5.1.3.2
   UDP-glucose <-> UDP-galactose  (cytosol)
   Genes: gnl_DSMZ_unitig_0_quiver_consensus_771695_770685

2. UTP:alpha-D-galactose-1-phosphate uridylyltransferase, EC 2.7.7.64, 2.7.7.10
   UTP + D-Galactose 1-phosphate <-> PPi + UDP-galactose  (cytosol)
   Genes: gnl_DSMZ_unitig_0_quiver_consensus_422999_424276

3. UDP-N-acetyl-D-glucosamine 4-epimerase, EC 5.1.3.2
   UDP-N-acetylglucosamine <-> UDP-N-acetyl-D-galactosamine  (cytosol)
   Genes: gnl_DSMZ_unitig_0_quiver_consensus_771695_770685 or gnl_DSMZ_unitig_0_quiver_consensus_807045_806146

4. dTDPglucose 4-epimerase, EC 5.1.3.2
   dTDPglucose <-> dTDP-galactose  (cytosol)
   Genes: gnl_DSMZ_unitig_0_quiver_consensus_771695_770685

Subsystem: stachyose degradation